Path2Models BMID000000141533: D-Glutamine and D-glutamate metabolism
Organism: Rickettsia canadensis (strain McKiel)
5 reactions and 5 genes.
The model assigns no subsystems; reactions are grouped by the KEGG pathway of their KEGG reaction, so a group may be only a fragment of its pathway. Arrows are two-way because the pipeline did not curate directions.

reaction | equation | compartment | EC | gene rule | PMID
UDP-N-acetylmuramoyl-L-alanine:D-glutamate ligase(ADP-forming) | H(+) + ADP + phosphate + UDP-N-acetylmuramoyl-L-alanyl-D-glutamate(4-) <=> UDP-N-acetylmuramoyl-L-alaninate(3-) + ATP + D-glutamate | intracellular | 6.3.2.9 | A1E_03330 | -
UDP-N-acetylmuramate:L-alanine ligase (ADP-forming) | H(+) + UDP-N-acetylmuramoyl-L-alaninate(3-) + ADP + phosphate <=> ATP + L-alanine zwitterion + UDP-N-acetyl-alpha-D-muramate | intracellular | 6.3.2.8 | A1E_01420 | -
L-Glutamine amidohydrolase | H2O + L-glutamine zwitterion <=> NH4(+) + L-glutamate | intracellular | 1.4.1.13, 1.4.7.1, 3.5.1.2, 3.5.1.38, 4.3.3.6, 6.3.5.4, 6.3.5.5 | A1E_02890 | -
L-glutamate:NAD+ oxidoreductase (deaminating) | H2O + NAD(+) + L-glutamate <=> H(+) + NADH(2-) + NH4(+) + 2-oxoglutarate | intracellular | 1.4.1.2, 1.4.1.3, 1.4.1.4 | A1E_04850 or A1E_00435 | -
L-Glutamate:NADP+ oxidoreductase (deaminating) | H2O + NADP(+) + L-glutamate <=> H(+) + NH4(+) + 2-oxoglutarate + NADPH | intracellular | 1.4.1.13, 1.4.1.2, 1.4.1.3, 1.4.1.4 | A1E_00435 or A1E_04850 | -